One subsystem of Path2Models BMID000000140446, a genome-scale metabolic model of Anaeromyxobacter sp. (strain Fw109-5): 1 reaction and 4 genes.
The model assigns no subsystems; reactions are grouped by the KEGG pathway of their KEGG reaction, so a group may be only a fragment of its pathway. Arrows are two-way because the pipeline did not curate directions.

- 2 H(+) + urea + H2O <-> CO(2) + 2 NH4(+) in the intracellular. Urea amidohydrolase (EC 3.5.1.5), encoded by Anae109_4048 or Anae109_4049 or MetaCyc_GHMT_4101_MONOMER or MetaCyc_GHMT_4102_MONOMER.

Subsystem: Atrazine degradation